# Metabolic pathways - Kushneria phosphatilytica (part 1 of 8)
KEGG pathway kuy01100
Organism: Kushneria phosphatilytica (Prokaryotes > Bacteria > other Gammaproteobacteria > Kushneria)
Projected from a reference pathway through KEGG orthologs, so not all of it need apply to this organism.
Class: Pathway map

Fatty acid biosynthesis, elongation (module M00083, complete in this genome):
(1) Acetyl-[acyl-carrier protein] + Malonyl-[acyl-carrier protein] <=> Acetoacetyl-[acp]. Acetyl-[acyl-carrier protein] + Malonyl-[acyl-carrier protein] <=> Acetoacetyl-[acp] + CO2 + Acyl-carrier protein (R04355, EC 2.3.1.179, 2.3.1.41). Catalysed by 3-oxoacyl-[acyl-carrier-protein] synthase I: FY550_12540, fabB (FY550_13850); 3-oxoacyl-[acyl-carrier-protein] synthase II: fabF (FY550_02425), fabF (FY550_07405).
(2) Acetoacetyl-[acp] <=> (3R)-3-Hydroxybutanoyl-[acyl-carrier protein]. (3R)-3-Hydroxybutanoyl-[acyl-carrier protein] + NADP+ <=> Acetoacetyl-[acp] + NADPH + H+ (R04533, EC 1.1.1.100). Catalysed by 3-oxoacyl-[acyl-carrier protein] reductase: FY550_02280, FY550_04545, FY550_07305, fabG (FY550_07395), fabG (FY550_12550).
(3) (3R)-3-Hydroxybutanoyl-[acyl-carrier protein] <=> But-2-enoyl-[acyl-carrier protein]. (3R)-3-Hydroxybutanoyl-[acyl-carrier protein] <=> But-2-enoyl-[acyl-carrier protein] + H2O (R04428, EC 4.2.1.59). Catalysed by 3-hydroxyacyl-[acyl-carrier protein] dehydratase / trans-2-decenoyl-[acyl-carrier protein] isomerase: fabA (FY550_13845); 3-hydroxyacyl-[acyl-carrier-protein] dehydratase: fabZ (FY550_13025).
(4) But-2-enoyl-[acyl-carrier protein] <=> Butyryl-[acp]. Butyryl-[acp] + NAD+ <=> But-2-enoyl-[acyl-carrier protein] + NADH + H+ (R04429, EC 1.3.1.9). Catalysed by enoyl-[acyl-carrier protein] reductase / trans-2-enoyl-CoA reductase (NAD+): FY550_03610.
(5) Butyryl-[acp] + Malonyl-[acyl-carrier protein] <=> 3-Oxohexanoyl-[acp]. Butyryl-[acp] + Malonyl-[acyl-carrier protein] <=> 3-Oxohexanoyl-[acp] + CO2 + Acyl-carrier protein (R04952, EC 2.3.1.179, 2.3.1.41). Catalysed by 3-oxoacyl-[acyl-carrier-protein] synthase I: FY550_12540, fabB; 3-oxoacyl-[acyl-carrier-protein] synthase II: fabF.
(6) 3-Oxohexanoyl-[acp] <=> (3R)-3-Hydroxyhexanoyl-[acyl-carrier protein]. (3R)-3-Hydroxyhexanoyl-[acyl-carrier protein] + NADP+ <=> 3-Oxohexanoyl-[acp] + NADPH + H+ (R04953, EC 1.1.1.100). Catalysed by 3-oxoacyl-[acyl-carrier protein] reductase: FY550_02280, FY550_04545, FY550_07305, fabG.
(7) (3R)-3-Hydroxyhexanoyl-[acyl-carrier protein] <=> trans-Hex-2-enoyl-[acp]. (3R)-3-Hydroxyhexanoyl-[acyl-carrier protein] <=> trans-Hex-2-enoyl-[acp] + H2O (R04954, EC 4.2.1.59). Catalysed by 3-hydroxyacyl-[acyl-carrier protein] dehydratase / trans-2-decenoyl-[acyl-carrier protein] isomerase: fabA; 3-hydroxyacyl-[acyl-carrier-protein] dehydratase: fabZ.
(8) trans-Hex-2-enoyl-[acp] <=> Hexanoyl-[acp]. Hexanoyl-[acp] + NAD+ <=> trans-Hex-2-enoyl-[acp] + NADH + H+ (R04955, EC 1.3.1.9). Catalysed by enoyl-[acyl-carrier protein] reductase / trans-2-enoyl-CoA reductase (NAD+): FY550_03610.
(9) Hexanoyl-[acp] + Malonyl-[acyl-carrier protein] <=> 3-Oxooctanoyl-[acp]. Hexanoyl-[acp] + Malonyl-[acyl-carrier protein] <=> 3-Oxooctanoyl-[acp] + CO2 + Acyl-carrier protein (R04957, EC 2.3.1.179, 2.3.1.41). Catalysed by 3-oxoacyl-[acyl-carrier-protein] synthase I: FY550_12540, fabB; 3-oxoacyl-[acyl-carrier-protein] synthase II: fabF.
(10) 3-Oxooctanoyl-[acp] <=> (3R)-3-Hydroxyoctanoyl-[acyl-carrier protein]. (3R)-3-Hydroxyoctanoyl-[acyl-carrier protein] + NADP+ <=> 3-Oxooctanoyl-[acp] + NADPH + H+ (R04536, EC 1.1.1.100). Catalysed by 3-oxoacyl-[acyl-carrier protein] reductase: FY550_02280, FY550_04545, FY550_07305, fabG.
(11) (3R)-3-Hydroxyoctanoyl-[acyl-carrier protein] <=> trans-Oct-2-enoyl-[acp]. (3R)-3-Hydroxyoctanoyl-[acyl-carrier protein] <=> trans-Oct-2-enoyl-[acp] + H2O (R04537, EC 4.2.1.59). Catalysed by 3-hydroxyacyl-[acyl-carrier protein] dehydratase / trans-2-decenoyl-[acyl-carrier protein] isomerase: fabA; 3-hydroxyacyl-[acyl-carrier-protein] dehydratase: fabZ.
(12) trans-Oct-2-enoyl-[acp] <=> Octanoyl-[acp]. Octanoyl-[acp] + NAD+ <=> trans-Oct-2-enoyl-[acp] + NADH + H+ (R04958, EC 1.3.1.9). Catalysed by enoyl-[acyl-carrier protein] reductase / trans-2-enoyl-CoA reductase (NAD+): FY550_03610.
(13) Octanoyl-[acp] + Malonyl-[acyl-carrier protein] <=> 3-Oxodecanoyl-[acp]. Octanoyl-[acp] + Malonyl-[acyl-carrier protein] <=> 3-Oxodecanoyl-[acp] + CO2 + Acyl-carrier protein (R04960, EC 2.3.1.179, 2.3.1.41). Catalysed by 3-oxoacyl-[acyl-carrier-protein] synthase I: FY550_12540, fabB; 3-oxoacyl-[acyl-carrier-protein] synthase II: fabF.
(14) 3-Oxodecanoyl-[acp] <=> (3R)-3-Hydroxydecanoyl-[acyl-carrier protein]. (3R)-3-Hydroxydecanoyl-[acyl-carrier protein] + NADP+ <=> 3-Oxodecanoyl-[acp] + NADPH (R04534, EC 1.1.1.100). Catalysed by 3-oxoacyl-[acyl-carrier protein] reductase: FY550_02280, FY550_04545, FY550_07305, fabG.
(15) (3R)-3-Hydroxydecanoyl-[acyl-carrier protein] <=> trans-Dec-2-enoyl-[acp]. (3R)-3-Hydroxydecanoyl-[acyl-carrier protein] <=> trans-Dec-2-enoyl-[acp] + H2O (R04535, EC 4.2.1.59). Catalysed by 3-hydroxyacyl-[acyl-carrier protein] dehydratase / trans-2-decenoyl-[acyl-carrier protein] isomerase: fabA; 3-hydroxyacyl-[acyl-carrier-protein] dehydratase: fabZ.
(16) trans-Dec-2-enoyl-[acp] <=> Decanoyl-[acp]. Decanoyl-[acp] + NAD+ <=> trans-Dec-2-enoyl-[acp] + NADH + H+ (R04961, EC 1.3.1.9). Catalysed by enoyl-[acyl-carrier protein] reductase / trans-2-enoyl-CoA reductase (NAD+): FY550_03610.
(17) Decanoyl-[acp] + Malonyl-[acyl-carrier protein] <=> 3-Oxododecanoyl-[acp]. Decanoyl-[acp] + Malonyl-[acyl-carrier protein] <=> 3-Oxododecanoyl-[acp] + CO2 + Acyl-carrier protein (R04963, EC 2.3.1.179, 2.3.1.41). Catalysed by 3-oxoacyl-[acyl-carrier-protein] synthase I: FY550_12540, fabB; 3-oxoacyl-[acyl-carrier-protein] synthase II: fabF.
(18) 3-Oxododecanoyl-[acp] <=> (3R)-3-Hydroxydodecanoyl-[acyl-carrier protein]. (3R)-3-Hydroxydodecanoyl-[acyl-carrier protein] + NADP+ <=> 3-Oxododecanoyl-[acp] + NADPH + H+ (R04964, EC 1.1.1.100). Catalysed by 3-oxoacyl-[acyl-carrier protein] reductase: FY550_02280, FY550_04545, FY550_07305, fabG.
(19) (3R)-3-Hydroxydodecanoyl-[acyl-carrier protein] <=> trans-Dodec-2-enoyl-[acp]. (3R)-3-Hydroxydodecanoyl-[acyl-carrier protein] <=> trans-Dodec-2-enoyl-[acp] + H2O (R04965, EC 4.2.1.59). Catalysed by 3-hydroxyacyl-[acyl-carrier protein] dehydratase / trans-2-decenoyl-[acyl-carrier protein] isomerase: fabA; 3-hydroxyacyl-[acyl-carrier-protein] dehydratase: fabZ.
(20) trans-Dodec-2-enoyl-[acp] <=> Dodecanoyl-[acyl-carrier protein]. Dodecanoyl-[acyl-carrier protein] + NAD+ <=> trans-Dodec-2-enoyl-[acp] + NADH + H+ (R04724, EC 1.3.1.9). Catalysed by enoyl-[acyl-carrier protein] reductase / trans-2-enoyl-CoA reductase (NAD+): FY550_03610.
(21) Dodecanoyl-[acyl-carrier protein] + Malonyl-[acyl-carrier protein] <=> 3-Oxotetradecanoyl-[acp]. Dodecanoyl-[acyl-carrier protein] + Malonyl-[acyl-carrier protein] <=> 3-Oxotetradecanoyl-[acp] + CO2 + Acyl-carrier protein (R04726, EC 2.3.1.179, 2.3.1.41). Catalysed by 3-oxoacyl-[acyl-carrier-protein] synthase I: FY550_12540, fabB; 3-oxoacyl-[acyl-carrier-protein] synthase II: fabF.
(22) 3-Oxotetradecanoyl-[acp] <=> (3R)-3-Hydroxytetradecanoyl-[acyl-carrier protein]. (3R)-3-Hydroxytetradecanoyl-[acyl-carrier protein] + NADP+ <=> 3-Oxotetradecanoyl-[acp] + NADPH + H+ (R04566, EC 1.1.1.100). Catalysed by 3-oxoacyl-[acyl-carrier protein] reductase: FY550_02280, FY550_04545, FY550_07305, fabG.
(23) (3R)-3-Hydroxytetradecanoyl-[acyl-carrier protein] <=> trans-Tetradec-2-enoyl-[acp]. (3R)-3-Hydroxytetradecanoyl-[acyl-carrier protein] <=> trans-Tetradec-2-enoyl-[acp] + H2O (R04568, EC 4.2.1.59). Catalysed by 3-hydroxyacyl-[acyl-carrier protein] dehydratase / trans-2-decenoyl-[acyl-carrier protein] isomerase: fabA; 3-hydroxyacyl-[acyl-carrier-protein] dehydratase: fabZ.
(24) trans-Tetradec-2-enoyl-[acp] <=> Tetradecanoyl-[acp]. Tetradecanoyl-[acp] + NAD+ <=> trans-Tetradec-2-enoyl-[acp] + NADH + H+ (R04966, EC 1.3.1.9). Catalysed by enoyl-[acyl-carrier protein] reductase / trans-2-enoyl-CoA reductase (NAD+): FY550_03610.
(25) Tetradecanoyl-[acp] + Malonyl-[acyl-carrier protein] <=> 3-Oxohexadecanoyl-[acp]. Tetradecanoyl-[acp] + Malonyl-[acyl-carrier protein] <=> 3-Oxohexadecanoyl-[acp] + CO2 + Acyl-carrier protein (R04968, EC 2.3.1.179, 2.3.1.41). Catalysed by 3-oxoacyl-[acyl-carrier-protein] synthase I: FY550_12540, fabB; 3-oxoacyl-[acyl-carrier-protein] synthase II: fabF.
(26) 3-Oxohexadecanoyl-[acp] <=> (3R)-3-Hydroxypalmitoyl-[acyl-carrier protein]. (3R)-3-Hydroxypalmitoyl-[acyl-carrier protein] + NADP+ <=> 3-Oxohexadecanoyl-[acp] + NADPH + H+ (R04543, EC 1.1.1.100). Catalysed by 3-oxoacyl-[acyl-carrier protein] reductase: FY550_02280, FY550_04545, FY550_07305, fabG.
(27) (3R)-3-Hydroxypalmitoyl-[acyl-carrier protein] <=> trans-Hexadec-2-enoyl-[acp]. (3R)-3-Hydroxypalmitoyl-[acyl-carrier protein] <=> trans-Hexadec-2-enoyl-[acp] + H2O (R04544, EC 4.2.1.59). Catalysed by 3-hydroxyacyl-[acyl-carrier protein] dehydratase / trans-2-decenoyl-[acyl-carrier protein] isomerase: fabA; 3-hydroxyacyl-[acyl-carrier-protein] dehydratase: fabZ.
(28) trans-Hexadec-2-enoyl-[acp] <=> Hexadecanoyl-[acp]. Hexadecanoyl-[acp] + NAD+ <=> trans-Hexadec-2-enoyl-[acp] + NADH + H+ (R04969, EC 1.3.1.9). Catalysed by enoyl-[acyl-carrier protein] reductase / trans-2-enoyl-CoA reductase (NAD+): FY550_03610.

Tetrahydrofolate biosynthesis, GTP => THF (module M00126, complete in this genome):
(1) GTP <=> Formamidopyrimidine nucleoside triphosphate. GTP + H2O <=> Formamidopyrimidine nucleoside triphosphate (R00428, EC 3.5.4.16). Catalysed by GTP cyclohydrolase IA: folE (FY550_07000); GTP cyclohydrolase IB: FY550_05655.
(2) Formamidopyrimidine nucleoside triphosphate <=> 2,5-Diaminopyrimidine nucleoside triphosphate. Formamidopyrimidine nucleoside triphosphate + H2O <=> 2,5-Diaminopyrimidine nucleoside triphosphate + Formate (R05046, EC 3.5.4.16). Catalysed by GTP cyclohydrolase IA: folE; GTP cyclohydrolase IB: FY550_05655.
(3) 2,5-Diaminopyrimidine nucleoside triphosphate <=> 2,5-Diamino-6-(5'-triphosphoryl-3',4'-trihydroxy-2'-oxopentyl)-amino-4-oxopyrimidine (R05048, EC 3.5.4.16). Catalysed by GTP cyclohydrolase IA: folE; GTP cyclohydrolase IB: FY550_05655.
(4) 2,5-Diamino-6-(5'-triphosphoryl-3',4'-trihydroxy-2'-oxopentyl)-amino-4-oxopyrimidine <=> 7,8-Dihydroneopterin 3'-triphosphate. 7,8-Dihydroneopterin 3'-triphosphate + H2O <=> 2,5-Diamino-6-(5'-triphosphoryl-3',4'-trihydroxy-2'-oxopentyl)-amino-4-oxopyrimidine (R04639, EC 3.5.4.16). Catalysed by GTP cyclohydrolase IA: folE; GTP cyclohydrolase IB: FY550_05655.
(5) 7,8-Dihydroneopterin 3'-triphosphate <=> Dihydroneopterin phosphate. Reaction R04638. No gene is listed for this step.
(6) Dihydroneopterin phosphate <=> 7,8-Dihydroneopterin. Reaction R04621. No gene is listed for this step.
Alternative to steps 5-6: 7,8-Dihydroneopterin 3'-triphosphate <=> 7,8-Dihydroneopterin. 7,8-Dihydroneopterin 3'-triphosphate + 3 H2O <=> 7,8-Dihydroneopterin + 3 Orthophosphate (R04620, EC 3.1.3.1). Catalysed by alkaline phosphatase D: FY550_01290.
(7) 7,8-Dihydroneopterin <=> 6-(Hydroxymethyl)-7,8-dihydropterin. 7,8-Dihydroneopterin <=> Glycolaldehyde + 6-(Hydroxymethyl)-7,8-dihydropterin (R03504, EC 4.1.2.25). Catalysed by 7,8-dihydroneopterin aldolase/epimerase/oxygenase: folB (FY550_05200).
(8) 6-(Hydroxymethyl)-7,8-dihydropterin <=> 6-Hydroxymethyl-7,8-dihydropterin diphosphate. ATP + 6-(Hydroxymethyl)-7,8-dihydropterin <=> AMP + 6-Hydroxymethyl-7,8-dihydropterin diphosphate (R03503, EC 2.7.6.3). Catalysed by 2-amino-4-hydroxy-6-hydroxymethyldihydropteridine diphosphokinase: folK (FY550_05195), folK (FY550_14240).
(9) From the product of step 7: 6-(Hydroxymethyl)-7,8-dihydropterin <=> Dihydropteroate. 6-(Hydroxymethyl)-7,8-dihydropterin + 4-Aminobenzoate <=> Dihydropteroate + H2O (R03066, EC 2.5.1.15). Catalysed by dihydropteroate synthase: folP (FY550_14320).
(10) From the product of step 8: 6-Hydroxymethyl-7,8-dihydropterin diphosphate <=> Dihydropteroate. 6-Hydroxymethyl-7,8-dihydropterin diphosphate + 4-Aminobenzoate <=> Diphosphate + Dihydropteroate (R03067, EC 2.5.1.15). Catalysed by dihydropteroate synthase: folP.
(11) Dihydropteroate <=> Dihydrofolate. ATP + Dihydropteroate + L-Glutamate <=> ADP + Orthophosphate + Dihydrofolate (R02237, EC 6.3.2.12, 6.3.2.17). Catalysed by dihydrofolate synthase / folylpolyglutamate synthase: folC (FY550_06500).
(12) Dihydrofolate <=> Tetrahydrofolate. Tetrahydrofolate + NAD+ <=> Dihydrofolate + NADH + H+ (R00936, EC 1.5.1.3). Catalysed by dihydrofolate reductase: FY550_11780; dihydromonapterin reductase / dihydrofolate reductase: folM (FY550_12970). Alternatively: Tetrahydrofolate + NADP+ <=> Dihydrofolate + NADPH + H+ (R00939, EC 1.5.1.3). Catalysed by dihydrofolate reductase: FY550_11780; dihydromonapterin reductase / dihydrofolate reductase: folM.

Pentose phosphate pathway (Pentose phosphate cycle) (module M00004, complete in this genome):
(1) beta-D-Glucose 6-phosphate <=> D-Glucono-1,5-lactone 6-phosphate. beta-D-Glucose 6-phosphate + NADP+ <=> D-Glucono-1,5-lactone 6-phosphate + NADPH + H+ (R02736, EC 1.1.1.363, 1.1.1.49). Catalysed by glucose-6-phosphate 1-dehydrogenase: zwf (FY550_12450), FY550_12700. Alternatively: beta-D-Glucose 6-phosphate + NAD+ <=> D-Glucono-1,5-lactone 6-phosphate + NADH + H+ (R10907, EC 1.1.1.363). Catalysed by glucose-6-phosphate 1-dehydrogenase: zwf, FY550_12700.
(2) D-Glucono-1,5-lactone 6-phosphate <=> 6-Phospho-D-gluconate. D-Glucono-1,5-lactone 6-phosphate + H2O <=> 6-Phospho-D-gluconate (R02035, EC 3.1.1.31). Catalysed by 6-phosphogluconolactonase: pgl (FY550_12445).
(3) 6-Phospho-D-gluconate <=> D-Ribulose 5-phosphate. 6-Phospho-D-gluconate + NADP+ <=> D-Ribulose 5-phosphate + CO2 + NADPH + H+ (R01528, EC 1.1.1.44). Catalysed by 6-phosphogluconate dehydrogenase: gndA (FY550_02515), gnd (FY550_10815). Alternatively: 6-Phospho-D-gluconate + NAD+ <=> D-Ribulose 5-phosphate + CO2 + NADH + H+ (R10221, EC 1.1.1.343). Catalysed by 6-phosphogluconate dehydrogenase: gndA, gnd.
(4) D-Ribulose 5-phosphate <=> D-Xylulose 5-phosphate (R01529, EC 5.1.3.1). Catalysed by ribulose-phosphate 3-epimerase: FY550_10470.
(5) From the product of step 3: D-Ribulose 5-phosphate <=> D-Ribose 5-phosphate. D-Ribose 5-phosphate <=> D-Ribulose 5-phosphate (R01056, EC 5.3.1.6). Catalysed by ribose 5-phosphate isomerase A: rpiA (FY550_00195); ribose 5-phosphate isomerase B: rpiB (FY550_15055).
(6) D-Ribose 5-phosphate + D-Xylulose 5-phosphate <=> Sedoheptulose 7-phosphate + D-Glyceraldehyde 3-phosphate. Sedoheptulose 7-phosphate + D-Glyceraldehyde 3-phosphate <=> D-Ribose 5-phosphate + D-Xylulose 5-phosphate (R01641, EC 2.2.1.1). Catalysed by transketolase: FY550_01735, FY550_01740, tkt (FY550_15070).
(7) Sedoheptulose 7-phosphate + D-Glyceraldehyde 3-phosphate <=> D-Erythrose 4-phosphate + D-Fructose 6-phosphate (R08575, EC 2.2.1.2). Catalysed by transaldolase: tal (FY550_02990).
(8) D-Erythrose 4-phosphate + D-Xylulose 5-phosphate <=> D-Fructose 6-phosphate + D-Glyceraldehyde 3-phosphate. D-Fructose 6-phosphate + D-Glyceraldehyde 3-phosphate <=> D-Erythrose 4-phosphate + D-Xylulose 5-phosphate (R01067, EC 2.2.1.1). Catalysed by transketolase: FY550_01735, FY550_01740, tkt.
(9) D-Fructose 6-phosphate <=> alpha-D-Glucose 6-phosphate. alpha-D-Glucose 6-phosphate <=> D-Fructose 6-phosphate (R13199, EC 5.3.1.9). Catalysed by glucose-6-phosphate isomerase: FY550_11325.
(10) alpha-D-Glucose 6-phosphate <=> beta-D-Glucose 6-phosphate (R02739, EC 5.1.3.15, 5.3.1.9). Catalysed by glucose-6-phosphate 1-epimerase: FY550_12430; glucose-6-phosphate isomerase: FY550_11325.

Citrate cycle (TCA cycle, Krebs cycle) (module M00009, complete in this genome):
(1) Acetyl-CoA + Oxaloacetate <=> Citrate. Citrate + CoA <=> Acetyl-CoA + H2O + Oxaloacetate (R00351, EC 2.3.3.1). Catalysed by citrate synthase: gltA (FY550_05925).
(2) Citrate <=> Isocitrate. Citrate <=> cis-Aconitate + H2O (R01325, EC 4.2.1.3). Catalysed by aconitate hydratase: FY550_02270, acnA (FY550_13140). Then: Isocitrate <=> cis-Aconitate + H2O (R01900, EC 4.2.1.3). Catalysed by aconitate hydratase: FY550_02270, acnA. Alternatively: Citrate <=> Isocitrate (R01324, EC 4.2.1.3). Catalysed by aconitate hydratase: FY550_02270, acnA.
(3) Isocitrate <=> 2-Oxoglutarate. Isocitrate + NADP+ <=> Oxalosuccinate + NADPH + H+ (R01899, EC 1.1.1.42). Catalysed by isocitrate dehydrogenase: FY550_11045, FY550_15300. Then: Oxalosuccinate <=> 2-Oxoglutarate + CO2 (R00268, EC 1.1.1.42). Catalysed by isocitrate dehydrogenase: FY550_11045, FY550_15300. Alternatively: Isocitrate + NADP+ <=> 2-Oxoglutarate + CO2 + NADPH + H+ (R00267, EC 1.1.1.42). Catalysed by isocitrate dehydrogenase: FY550_11045, FY550_15300.
(4) 2-Oxoglutarate + Enzyme N6-(lipoyl)lysine => [Dihydrolipoyllysine-residue succinyltransferase] S-succinyldihydrolipoyllysine. 2-Oxoglutarate + Thiamin diphosphate <=> 3-Carboxy-1-hydroxypropyl-ThPP + CO2 (R00621, EC 1.2.4.2). Catalysed by 2-oxoglutarate dehydrogenase E1 component: FY550_05950. Then: 3-Carboxy-1-hydroxypropyl-ThPP + Enzyme N6-(lipoyl)lysine <=> [Dihydrolipoyllysine-residue succinyltransferase] S-succinyldihydrolipoyllysine + Thiamin diphosphate (R03316, EC 1.2.4.2). Catalysed by 2-oxoglutarate dehydrogenase E1 component: FY550_05950. Alternatively: 2-Oxoglutarate + Enzyme N6-(lipoyl)lysine <=> [Dihydrolipoyllysine-residue succinyltransferase] S-succinyldihydrolipoyllysine + CO2 (R01700, EC 1.2.4.2). Catalysed by 2-oxoglutarate dehydrogenase E1 component: FY550_05950.
(5) [Dihydrolipoyllysine-residue succinyltransferase] S-succinyldihydrolipoyllysine => Succinyl-CoA + Enzyme N6-(dihydrolipoyl)lysine. Succinyl-CoA + Enzyme N6-(dihydrolipoyl)lysine <=> CoA + [Dihydrolipoyllysine-residue succinyltransferase] S-succinyldihydrolipoyllysine (R02570, EC 2.3.1.61). Catalysed by 2-oxoglutarate dehydrogenase E2 component (dihydrolipoamide succinyltransferase): odhB (FY550_05955).
(6) Enzyme N6-(dihydrolipoyl)lysine <=> Enzyme N6-(lipoyl)lysine. Enzyme N6-(dihydrolipoyl)lysine + NAD+ <=> Enzyme N6-(lipoyl)lysine + NADH + H+ (R07618, EC 1.8.1.4). Catalysed by dihydrolipoyl dehydrogenase: lpdA (FY550_05960).
(7) Succinyl-CoA <=> Succinate. ATP + Succinate + CoA <=> ADP + Orthophosphate + Succinyl-CoA (R00405, EC 6.2.1.5). Catalysed by succinyl-CoA synthetase alpha subunit: sucD (FY550_05970); succinyl-CoA synthetase beta subunit: sucC (FY550_05965).
(8) Succinate <=> Fumarate. Quinone + Succinate <=> Hydroquinone + Fumarate (R02164, EC 1.3.5.1). Catalysed by succinate dehydrogenase flavoprotein subunit: FY550_05940; succinate dehydrogenase iron-sulfur subunit: FY550_05945; succinate dehydrogenase cytochrome b subunit: sdhC (FY550_05930); succinate dehydrogenase membrane anchor subunit: sdhD (FY550_05935).
(9) Fumarate <=> (S)-Malate. (S)-Malate <=> Fumarate + H2O (R01082, EC 4.2.1.2). Catalysed by fumarate hydratase, class I: FY550_02545; fumarate hydratase, class II: FY550_09075.
(10) (S)-Malate <=> Oxaloacetate. (S)-Malate + Quinone <=> Oxaloacetate + Hydroquinone (R00361, EC 1.1.5.4). Catalysed by malate dehydrogenase (quinone): FY550_11815.

Valine/isoleucine biosynthesis, pyruvate => valine / 2-oxobutanoate => isoleucine (module M00019, complete in this genome):
(1) Pyruvate <=> (S)-2-Acetolactate. (S)-2-Acetolactate + CO2 <=> 2 Pyruvate (R00226, EC 2.2.1.6). Catalysed by acetolactate synthase I/II/III large subunit: FY550_13645; acetolactate synthase I/III small subunit: ilvN (FY550_13640).
(2) (S)-2-Acetolactate <=> 3-Hydroxy-3-methyl-2-oxobutanoic acid (R05071, EC 1.1.1.86). Catalysed by ketol-acid reductoisomerase: ilvC (FY550_13635).
(3) 3-Hydroxy-3-methyl-2-oxobutanoic acid => (R)-2,3-Dihydroxy-3-methylbutanoate. (R)-2,3-Dihydroxy-3-methylbutanoate + NADP+ <=> 3-Hydroxy-3-methyl-2-oxobutanoic acid + NADPH + H+ (R04440, EC 1.1.1.86). Catalysed by ketol-acid reductoisomerase: ilvC.
Alternative to steps 2-3: (S)-2-Acetolactate => (R)-2,3-Dihydroxy-3-methylbutanoate. (R)-2,3-Dihydroxy-3-methylbutanoate + NADP+ <=> (S)-2-Acetolactate + NADPH + H+ (R04439, EC 1.1.1.86). Catalysed by ketol-acid reductoisomerase: ilvC.
(4) (R)-2,3-Dihydroxy-3-methylbutanoate <=> 3-Methyl-2-oxobutanoic acid. (R)-2,3-Dihydroxy-3-methylbutanoate <=> 3-Methyl-2-oxobutanoic acid + H2O (R04441, EC 4.2.1.9). Catalysed by dihydroxy-acid dehydratase: ilvD (FY550_02255).
(5) 3-Methyl-2-oxobutanoic acid <=> L-Valine. L-Valine + 2-Oxoglutarate <=> 3-Methyl-2-oxobutanoic acid + L-Glutamate (R01214, EC 2.6.1.42). Catalysed by branched-chain amino acid aminotransferase: FY550_03155.
(6) New starting compound: 2-Oxobutanoate <=> (S)-2-Aceto-2-hydroxybutanoate. Pyruvate + 2-Oxobutanoate <=> (S)-2-Aceto-2-hydroxybutanoate + CO2 (R08648, EC 2.2.1.6). Catalysed by acetolactate synthase I/II/III large subunit: FY550_13645; acetolactate synthase I/III small subunit: ilvN.
(7) (S)-2-Aceto-2-hydroxybutanoate <=> (R)-3-Hydroxy-3-methyl-2-oxopentanoate (R05069, EC 1.1.1.86). Catalysed by ketol-acid reductoisomerase: ilvC.
(8) (R)-3-Hydroxy-3-methyl-2-oxopentanoate => (R)-2,3-Dihydroxy-3-methylpentanoate. (R)-2,3-Dihydroxy-3-methylpentanoate + NADP+ <=> (R)-3-Hydroxy-3-methyl-2-oxopentanoate + NADPH + H+ (R05068, EC 1.1.1.86). Catalysed by ketol-acid reductoisomerase: ilvC.
(9) (R)-2,3-Dihydroxy-3-methylpentanoate <=> (S)-3-Methyl-2-oxopentanoic acid. (R)-2,3-Dihydroxy-3-methylpentanoate <=> (S)-3-Methyl-2-oxopentanoic acid + H2O (R05070, EC 4.2.1.9). Catalysed by dihydroxy-acid dehydratase: ilvD.
(10) (S)-3-Methyl-2-oxopentanoic acid <=> L-Isoleucine. L-Isoleucine + 2-Oxoglutarate <=> (S)-3-Methyl-2-oxopentanoic acid + L-Glutamate (R02199, EC 2.6.1.42). Catalysed by branched-chain amino acid aminotransferase: FY550_03155.

De novo purine biosynthesis, PRPP + glutamine => IMP (module M00048, complete in this genome):
(1) 5-Phospho-alpha-D-ribose 1-diphosphate + L-Glutamine <=> 5-Phosphoribosylamine. 5-Phosphoribosylamine + Diphosphate + L-Glutamate <=> L-Glutamine + 5-Phospho-alpha-D-ribose 1-diphosphate + H2O (R01072, EC 2.4.2.14). Catalysed by amidophosphoribosyltransferase: purF (FY550_06515).
(2) 5-Phosphoribosylamine <=> 5'-Phosphoribosylglycinamide. ATP + 5-Phosphoribosylamine + Glycine <=> ADP + Orthophosphate + 5'-Phosphoribosylglycinamide (R04144, EC 6.3.4.13). Catalysed by phosphoribosylamine---glycine ligase: purD (FY550_05115).
(3) 5'-Phosphoribosylglycinamide <=> 5'-Phosphoribosyl-N-formylglycinamide. 10-Formyltetrahydrofolate + 5'-Phosphoribosylglycinamide <=> Tetrahydrofolate + 5'-Phosphoribosyl-N-formylglycinamide (R04325, EC 2.1.2.2). Catalysed by phosphoribosylglycinamide formyltransferase 1: purN (FY550_09110).
(4) 5'-Phosphoribosyl-N-formylglycinamide <=> 2-(Formamido)-N1-(5'-phosphoribosyl)acetamidine. ATP + 5'-Phosphoribosyl-N-formylglycinamide + L-Glutamine + H2O <=> ADP + Orthophosphate + 2-(Formamido)-N1-(5'-phosphoribosyl)acetamidine + L-Glutamate (R04463, EC 6.3.5.3). Catalysed by phosphoribosylformylglycinamidine synthase: purL (FY550_04720).
(5) 2-(Formamido)-N1-(5'-phosphoribosyl)acetamidine <=> Aminoimidazole ribotide. ATP + 2-(Formamido)-N1-(5'-phosphoribosyl)acetamidine <=> ADP + Orthophosphate + Aminoimidazole ribotide (R04208, EC 6.3.3.1). Catalysed by phosphoribosylformylglycinamidine cyclo-ligase: purM (FY550_09105).
(6) Aminoimidazole ribotide <=> 5-Carboxyamino-1-(5-phospho-D-ribosyl)imidazole. ATP + Aminoimidazole ribotide + HCO3- <=> ADP + Orthophosphate + 5-Carboxyamino-1-(5-phospho-D-ribosyl)imidazole (R07404, EC 6.3.4.18). Catalysed by 5-(carboxyamino)imidazole ribonucleotide synthase: FY550_03075.
(7) 5-Carboxyamino-1-(5-phospho-D-ribosyl)imidazole <=> 1-(5-Phospho-D-ribosyl)-5-amino-4-imidazolecarboxylate (R07405, EC 5.4.99.18). Catalysed by 5-(carboxyamino)imidazole ribonucleotide mutase: purE (FY550_03070).
(8) 1-(5-Phospho-D-ribosyl)-5-amino-4-imidazolecarboxylate <=> 1-(5'-Phosphoribosyl)-5-amino-4-(N-succinocarboxamide)-imidazole. ATP + 1-(5-Phospho-D-ribosyl)-5-amino-4-imidazolecarboxylate + L-Aspartate <=> ADP + Orthophosphate + 1-(5'-Phosphoribosyl)-5-amino-4-(N-succinocarboxamide)-imidazole (R04591, EC 6.3.2.6). Catalysed by phosphoribosylaminoimidazole-succinocarboxamide synthase: purC (FY550_04830).
(9) 1-(5'-Phosphoribosyl)-5-amino-4-(N-succinocarboxamide)-imidazole <=> 1-(5'-Phosphoribosyl)-5-amino-4-imidazolecarboxamide. 1-(5'-Phosphoribosyl)-5-amino-4-(N-succinocarboxamide)-imidazole <=> Fumarate + 1-(5'-Phosphoribosyl)-5-amino-4-imidazolecarboxamide (R04559, EC 4.3.2.2). Catalysed by adenylosuccinate lyase: purB (FY550_11070).
(10) 1-(5'-Phosphoribosyl)-5-amino-4-imidazolecarboxamide <=> 1-(5'-Phosphoribosyl)-5-formamido-4-imidazolecarboxamide. 10-Formyltetrahydrofolate + 1-(5'-Phosphoribosyl)-5-amino-4-imidazolecarboxamide <=> Tetrahydrofolate + 1-(5'-Phosphoribosyl)-5-formamido-4-imidazolecarboxamide (R04560, EC 2.1.2.3). Catalysed by phosphoribosylaminoimidazolecarboxamide formyltransferase / IMP cyclohydrolase: purH (FY550_07020).
(11) 1-(5'-Phosphoribosyl)-5-formamido-4-imidazolecarboxamide <=> IMP. IMP + H2O <=> 1-(5'-Phosphoribosyl)-5-formamido-4-imidazolecarboxamide (R01127, EC 3.5.4.10). Catalysed by phosphoribosylaminoimidazolecarboxamide formyltransferase / IMP cyclohydrolase: purH.

Heme biosynthesis, plants and bacteria, glutamate => heme (module M00121, complete in this genome):
(1) L-Glutamate <=> L-Glutamyl-tRNA(Glu). tRNA(Glu) + L-Glutamate + ATP <=> L-Glutamyl-tRNA(Glu) + Diphosphate + AMP (R05578, EC 6.1.1.17). Catalysed by glutamyl-tRNA synthetase: FY550_05915.
(2) L-Glutamyl-tRNA(Glu) <=> (S)-4-Amino-5-oxopentanoate. L-Glutamyl-tRNA(Glu) + NADPH + H+ <=> (S)-4-Amino-5-oxopentanoate + tRNA(Glu) + NADP+ (R04109, EC 1.2.1.70). Catalysed by glutamyl-tRNA reductase: FY550_10285.
(3) (S)-4-Amino-5-oxopentanoate <=> 5-Aminolevulinate. 5-Aminolevulinate <=> (S)-4-Amino-5-oxopentanoate (R02272, EC 5.4.3.8). Catalysed by glutamate-1-semialdehyde 2,1-aminomutase: hemL (FY550_16685).
(4) 5-Aminolevulinate <=> Porphobilinogen. 2 5-Aminolevulinate <=> Porphobilinogen + 2 H2O (R00036, EC 4.2.1.24). Catalysed by porphobilinogen synthase: hemB (FY550_12950).
(5) Porphobilinogen <=> Hydroxymethylbilane. 4 Porphobilinogen + H2O <=> Hydroxymethylbilane + 4 Ammonia (R00084, EC 2.5.1.61). Catalysed by hydroxymethylbilane synthase: hemC (FY550_00755).
(6) Hydroxymethylbilane <=> Uroporphyrinogen III. Hydroxymethylbilane <=> Uroporphyrinogen III + H2O (R03165, EC 4.2.1.75). Catalysed by uroporphyrinogen-III synthase: FY550_00760.
(7) Uroporphyrinogen III <=> Coproporphyrinogen III. Uroporphyrinogen III <=> Coproporphyrinogen III + 4 CO2 (R03197, EC 4.1.1.37). Catalysed by uroporphyrinogen decarboxylase: hemE (FY550_00365).
(8) Coproporphyrinogen III <=> Protoporphyrinogen IX. Coproporphyrinogen III + Oxygen <=> Protoporphyrinogen IX + 2 CO2 + 2 H2O (R03220, EC 1.3.3.3). Catalysed by coproporphyrinogen III oxidase: hemF (FY550_03405).
(9) Protoporphyrinogen IX <=> Protoporphyrin. Protoporphyrinogen IX + 3 Oxygen <=> Protoporphyrin + 3 Hydrogen peroxide (R03222, EC 1.3.3.4). Catalysed by protoporphyrinogen/coproporphyrinogen III oxidase: hemG (FY550_04570). Alternatively: Protoporphyrinogen IX + 3 Acceptor <=> Protoporphyrin + 3 Reduced acceptor (R12605, EC 1.3.99.-). Catalysed by protoporphyrinogen IX oxidase: FY550_16670.
(10) Protoporphyrin <=> Heme. Protoporphyrin + Fe2+ <=> Heme + 2 H+ (R00310, EC 4.98.1.1). Catalysed by protoporphyrin/coproporphyrin ferrochelatase: FY550_05065.

Histidine biosynthesis, PRPP => histidine (module M00026, complete in this genome):
(1) 5-Phospho-alpha-D-ribose 1-diphosphate <=> 1-(5-Phospho-D-ribosyl)-ATP. 1-(5-Phospho-D-ribosyl)-ATP + Diphosphate <=> ATP + 5-Phospho-alpha-D-ribose 1-diphosphate (R01071, EC 2.4.2.17). Catalysed by ATP phosphoribosyltransferase: FY550_10035; ATP phosphoribosyltransferase regulatory subunit: FY550_11185.
(2) 1-(5-Phospho-D-ribosyl)-ATP <=> Phosphoribosyl-AMP. 1-(5-Phospho-D-ribosyl)-ATP + H2O <=> Phosphoribosyl-AMP + Diphosphate (R04035, EC 3.6.1.31). Catalysed by phosphoribosyl-ATP pyrophosphohydrolase: FY550_12925.
(3) Phosphoribosyl-AMP <=> 5-(5-Phospho-D-ribosylaminoformimino)-1-(5-phosphoribosyl)-imidazole-4-carboxamide. Phosphoribosyl-AMP + H2O <=> 5-(5-Phospho-D-ribosylaminoformimino)-1-(5-phosphoribosyl)-imidazole-4-carboxamide (R04037, EC 3.5.4.19). Catalysed by phosphoribosyl-AMP cyclohydrolase: hisI (FY550_08140).
(4) 5-(5-Phospho-D-ribosylaminoformimino)-1-(5-phosphoribosyl)-imidazole-4-carboxamide <=> N-(5'-Phospho-D-1'-ribulosylformimino)-5-amino-1-(5''-phospho-D-ribosyl)-4-imidazolecarboxamide (R04640, EC 5.3.1.16). Catalysed by phosphoribosylformimino-5-aminoimidazole carboxamide ribotide isomerase: hisA (FY550_14775).
(5) N-(5'-Phospho-D-1'-ribulosylformimino)-5-amino-1-(5''-phospho-D-ribosyl)-4-imidazolecarboxamide <=> D-erythro-1-(Imidazol-4-yl)glycerol 3-phosphate. N-(5'-Phospho-D-1'-ribulosylformimino)-5-amino-1-(5''-phospho-D-ribosyl)-4-imidazolecarboxamide + L-Glutamine <=> D-erythro-1-(Imidazol-4-yl)glycerol 3-phosphate + 1-(5'-Phosphoribosyl)-5-amino-4-imidazolecarboxamide + L-Glutamate (R04558, EC 4.3.2.10). Catalysed by imidazole glycerol-phosphate synthase subunit HisF: hisF (FY550_14780); imidazole glycerol-phosphate synthase subunit HisH: hisH (FY550_14770).
